Pathway: Fructose and mannose metabolism - Escherichia coli O18:K1:H7 UTI89 (UPEC)
KEGG pathway eci00051
Organism: Escherichia coli O18:K1:H7 UTI89 (UPEC) (Prokaryotes > Bacteria > Enterobacteria > Escherichia)
Projected from a reference pathway through KEGG orthologs, so not all of it need apply to this organism.
Class: Metabolism > Carbohydrate metabolism

GDP-Man biosynthesis, Fru-6P => GDP-Man (module M01000, complete in this genome):
Step 1: D-Fructose 6-phosphate <=> D-Mannose 6-phosphate. D-Mannose 6-phosphate <=> D-Fructose 6-phosphate (R00772, EC 5.3.1.8). Catalysed by mannose-6-phosphate isomerase: manA (UTI89_C1801).
Step 2: D-Mannose 6-phosphate <=> D-Mannose 1-phosphate (R01818, EC 5.4.2.8). Catalysed by phosphomannomutase: cpsG (UTI89_C2321).
Step 3: D-Mannose 1-phosphate => GDP-mannose. GTP + D-Mannose 1-phosphate <=> Diphosphate + GDP-mannose (R00885, EC 2.7.7.13). Catalysed by mannose-1-phosphate guanylyltransferase: cpsB (UTI89_C2323).

GDP-L-Fuc biosynthesis, GDP-Man => GDP-L-Fuc (module M01016, complete in this genome):
Step 1: GDP-mannose => GDP-4-dehydro-6-deoxy-D-mannose. GDP-mannose <=> GDP-4-dehydro-6-deoxy-D-mannose + H2O (R00888, EC 4.2.1.47). Catalysed by GDPmannose 4,6-dehydratase: gmd (UTI89_C2327).
Step 2: GDP-4-dehydro-6-deoxy-D-mannose => GDP-L-fucose. GDP-L-fucose + NADP+ <=> GDP-4-dehydro-6-deoxy-D-mannose + NADPH + H+ (R05692, EC 1.1.1.271). Catalysed by GDP-L-fucose synthase: wcaG (UTI89_C2326).

Further reactions:
  D-Fructose => D-Fructose 6-phosphate. ATP + D-Fructose <=> ADP + D-Fructose 6-phosphate (R00760, EC 2.7.1.4). Catalysed by fructokinase: yajF (UTI89_C0415), UTI89_C4202.
  D-Fructose 6-phosphate => D-Fructose 1,6-bisphosphate. ATP + D-Fructose 6-phosphate <=> ADP + D-Fructose 1,6-bisphosphate (R00756, EC 2.7.1.11). Catalysed by 6-phosphofructokinase 1: pfkA (UTI89_C4499); 6-phosphofructokinase 2: pfkB (UTI89_C1916).
  D-Fructose 1,6-bisphosphate => D-Fructose 6-phosphate. D-Fructose 1,6-bisphosphate + H2O <=> D-Fructose 6-phosphate + Orthophosphate (R00762, EC 3.1.3.11). Catalysed by fructose-1,6-bisphosphatase II: glpX (UTI89_C4509); fructose-1,6-bisphosphatase I: fbp (UTI89_C4836).
  D-Fructose 1,6-bisphosphate <=> D-Glyceraldehyde 3-phosphate. D-Fructose 1,6-bisphosphate <=> Glycerone phosphate + D-Glyceraldehyde 3-phosphate (R01068, EC 4.1.2.13). Catalysed by fructose-bisphosphate aldolase, class II: fba (UTI89_C3308), UTI89_C4203, UTI89_C4204; fructose-bisphosphate aldolase, class I: UTI89_C2371.
  D-Glyceraldehyde 3-phosphate <=> Glycerone phosphate (R01015, EC 5.3.1.1). Catalysed by triosephosphate isomerase (TIM): tpiA (UTI89_C4503).
  D-Fructose 1-phosphate <=> Glycerone phosphate + D-Glyceraldehyde (R02568, EC 4.1.2.13). Catalysed by fructose-bisphosphate aldolase, class II: fba, UTI89_C4203, UTI89_C4204; fructose-bisphosphate aldolase, class I: UTI89_C2371.
  D-Fructose 1-phosphate => D-Fructose 1,6-bisphosphate. ATP + D-Fructose 1-phosphate <=> ADP + D-Fructose 1,6-bisphosphate (R13203, EC 2.7.1.56). Catalysed by 1-phosphofructokinase: fruK (UTI89_C2443).
  D-Fructose => D-Fructose 1-phosphate. Protein N(pi)-phospho-L-histidine + D-Fructose <=> Protein histidine + D-Fructose 1-phosphate (R03232, EC 2.7.1.202). Catalysed by fructose PTS system EIIA component: UTI89_C4207; fructose PTS system EIIB component: UTI89_C4206; fructose PTS system EIIBC or EIIC component: fruA (UTI89_C2442), UTI89_C4205.
  D-Mannose => D-Mannose 6-phosphate. Protein N(pi)-phospho-L-histidine + D-Mannose <=> Protein histidine + D-Mannose 6-phosphate (R02630, EC 2.7.1.191). Catalysed by mannose PTS system EIIAB component: manX (UTI89_C2014); mannose PTS system EIIC component: manY (UTI89_C2015); mannose PTS system EIID component: manZ (UTI89_C2017).
  2-(alpha-D-Mannosyl)-3-phosphoglycerate => 2-O-(alpha-D-Mannosyl)-D-glycerate. 2-(alpha-D-Mannosyl)-3-phosphoglycerate + H2O <=> 2-O-(alpha-D-Mannosyl)-D-glycerate + Orthophosphate (R05790, EC 3.1.3.70). Catalysed by mannosyl-3-phosphoglycerate phosphatase: UTI89_C2156.
  L-Rhamnose <=> L-Rhamnulose (R02437, EC 5.3.1.14). Catalysed by L-rhamnose isomerase: rhaA (UTI89_C4486).
  L-Rhamnulose => L-Rhamnulose 1-phosphate. ATP + L-Rhamnulose <=> ADP + L-Rhamnulose 1-phosphate (R03014, EC 2.7.1.5). Catalysed by rhamnulokinase: rhaB (UTI89_C4487).
  L-Rhamnulose 1-phosphate => (S)-Lactaldehyde + Glycerone phosphate. L-Rhamnulose 1-phosphate <=> Glycerone phosphate + (S)-Lactaldehyde (R02263, EC 4.1.2.19). Catalysed by rhamnulose-1-phosphate aldolase: rhaD (UTI89_C4485).
  L-Rhamnonate => 2-Dehydro-3-deoxy-L-rhamnonate. L-Rhamnonate <=> 2-Dehydro-3-deoxy-L-rhamnonate + H2O (R03774, EC 4.2.1.90). Catalysed by L-rhamnonate dehydratase: yfaW (UTI89_C2529).
  2-Dehydro-3-deoxy-L-rhamnonate => (S)-Lactaldehyde. 2-Dehydro-3-deoxy-L-rhamnonate <=> (S)-Lactaldehyde + Pyruvate (R02261, EC 4.1.2.53). Catalysed by 2-dehydro-3-deoxy-L-rhamnonate aldolase: yfaU (UTI89_C2527).
  D-Sorbitol <=> D-Fructose. D-Sorbitol + NAD+ <=> D-Fructose + NADH + H+ (R00875, EC 1.1.1.14). Catalysed by L-iditol 2-dehydrogenase: ydjJ (UTI89_C1970).
  alpha-D-Glucose <=> D-Fructose (R00878, EC 5.3.1.5). Catalysed by xylose isomerase: xylA (UTI89_C4106).
  D-Sorbitol => Sorbitol 6-phosphate. Protein N(pi)-phospho-L-histidine + D-Sorbitol <=> Protein histidine + Sorbitol 6-phosphate (R05820, EC 2.7.1.198). Catalysed by glucitol/sorbitol PTS system EIIA component: srlB (UTI89_C3066); glucitol/sorbitol PTS system EIIB component: srlE (UTI89_C3065); glucitol/sorbitol PTS system EIIC component: srlA (UTI89_C3064).
  Sorbitol 6-phosphate <=> Sorbose 1-phosphate. Sorbitol 6-phosphate + NADP+ <=> Sorbose 1-phosphate + NADPH + H+ (R03234, EC 1.1.1.-). Catalysed by L-sorbose 1-phosphate reductase: UTI89_C3319, UTI89_C4583.
  Sorbitol 6-phosphate <=> D-Fructose 6-phosphate. Sorbitol 6-phosphate + NAD+ <=> D-Fructose 6-phosphate + NADH + H+ (R07133, EC 1.1.1.140). Catalysed by sorbitol-6-phosphate 2-dehydrogenase: srlD (UTI89_C3067), UTI89_C4588.
  L-Fucose <=> L-Fuculose (R03163, EC 5.3.1.25, 5.3.1.3). Catalysed by L-fucose/D-arabinose isomerase: fucI (UTI89_C3174).
  L-Fuculose => L-Fuculose 1-phosphate. ATP + L-Fuculose <=> ADP + L-Fuculose 1-phosphate (R03241, EC 2.7.1.51). Catalysed by L-fuculokinase: fucK (UTI89_C3175).
  L-Fuculose 1-phosphate => (S)-Lactaldehyde + Glycerone phosphate. L-Fuculose 1-phosphate <=> Glycerone phosphate + (S)-Lactaldehyde (R02262, EC 4.1.2.17). Catalysed by L-fuculose-phosphate aldolase: fucA (UTI89_C3171).
  D-Allose => D-Allose 6-phosphate. ATP + D-Allose <=> ADP + D-Allose 6-phosphate (R03576, EC 2.7.1.55). Catalysed by allose kinase: yjcT (UTI89_C4680).
  D-Allose 6-phosphate <=> D-Allulose 6-phosphate (R09030, EC 5.3.1.6). Catalysed by ribose 5-phosphate isomerase B: rpiB (UTI89_C4685).
  D-Allulose 6-phosphate <=> D-Fructose 6-phosphate (R09031, EC 5.1.3.-). Catalysed by D-allulose-6-phosphate 3-epimerase: yjcU (UTI89_C4681).
  L-Sorbose => Sorbose 1-phosphate. Protein N(pi)-phospho-L-histidine + L-Sorbose <=> Protein histidine + Sorbose 1-phosphate (R04076, EC 2.7.1.206). Catalysed by sorbose PTS system EIIA component: UTI89_C4587; sorbose PTS system EIIB component: UTI89_C4586; sorbose PTS system EIIC component: UTI89_C4585; sorbose PTS system EIID component: UTI89_C4584.
  alpha-L-Fucopyranose <=> beta-L-Fucopyranose (R10764, EC 5.1.3.29). Catalysed by L-fucose mutarotase: fucU (UTI89_C3176).
  D-Mannitol 1-phosphate <=> D-Fructose 6-phosphate. D-Mannitol 1-phosphate + NAD+ <=> D-Fructose 6-phosphate + NADH + H+ (R00758, EC 1.1.1.17). Catalysed by mannitol-1-phosphate 5-dehydrogenase: mtlD (UTI89_C4138).
  D-Mannitol 1-phosphate <=> Mannitol. D-Mannitol 1-phosphate + H2O <=> Mannitol + Orthophosphate (R02167, EC 3.1.3.22). Catalysed by mannitol-1-/sugar-/sorbitol-6-phosphatase: yfbT (UTI89_C2575); mannitol-1-/sugar-/sorbitol-6-/2-deoxyglucose-6-phosphatase: yniC (UTI89_C1921).
  Mannitol => D-Mannitol 1-phosphate. Protein N(pi)-phospho-L-histidine + Mannitol <=> Protein histidine + D-Mannitol 1-phosphate (R02704, EC 2.7.1.197). Catalysed by mannitol PTS system EIIA component: cmtB (UTI89_C3321); mannitol PTS system EIICBA or EIICB component: cmtA (UTI89_C3320), mtlA (UTI89_C4137).

Modules complete in this genome:
  GDP-L-Fuc biosynthesis, GDP-Man => GDP-L-Fuc (M01016)
  GDP-Man biosynthesis, Fru-6P => GDP-Man (M01000)
